Methane metabolism in Escherichia coli EPEC C342 62
Subsystem of AGORA2 Escherichia coli EPEC C342 62, a genome-scale metabolic model of Escherichia coli EPEC C342 62, version 2.01. It holds 5 reactions and 6 genes.

1. 6-phospho-3-hexuloisomerase (6P3HXI), EC 5.3.1.27
   D-arabino-6-Phospho-hex-3-ulose ⇌ D-Fructose 6-phosphate  (cytosol)
   Genes: WP_001149592.1 or BE74_RS03790

2. alpha,beta-Dihydroxyethyl-TPP:formaldehyde glycolaldehydetransferase (FALDGAT)
   alpha,beta-Dihydroxyethyl-ThDP + formaldehyde ⇌ glycerone + H+ + Thiamine diphosphate  (cytosol)
   Genes: WP_000006815.1

3. D-Xylulose-5-phosphate:formaldehyde glycolaldehydetransferase (X5PGAT)
   formaldehyde + D-xylulose 5-phosphate(2-) ⇌ glycerone + Glyceraldehyde 3-phosphate  (cytosol)
   Genes: WP_000006815.1

4. formaldehyde dehydrogenase (FALDH2), EC 1.1.1, 1.1.1.284
   hydroxymethylglutathione + NAD+ ⇌ S-formylglutathionate(1-) + H+ + NADH  (cytosol)
   Genes: WP_000842102.1 or BE74_RS20970

5. S-(hydroxymethyl)glutathione:NADP+ oxidoreductase (SHMGTyOX), EC 1.1.1.284
   S-(hydroxymethyl)glutathione(1-) + NADP+ ⇌ S-formylglutathionate(1-) + H+ + NADPH  (cytosol)
   Genes: WP_000646150.1 or (BE74_RS20970 or WP_000842102.1)